Plant polysaccharide degradation in Dorea longicatena DSM 13814
Subsystem of Dorea longicatena DSM 13814 (cgj-tang/MAMBO_MCMC_run), a genome-scale metabolic model of Dorea longicatena DSM 13814. It holds 6 reactions and 2 genes.
The model file names no subsystems; reactions are grouped by the subsystem or pathway that their identifiers have in BiGG, VMH, KEGG or MetaCyc, so a group may be only a fragment of its pathway.

1. arabinotriose arabinosidase (ARABASE3e), EC 3.2.1.55
   Arabinotriose + 2 H2O => 3 L-arabinose  (extracellular)
   Genes: 0000000.0.peg.1963 [g91]

2. Inulin degradation by beta-2->1-fructanase (INULINASE)
   29 H2O + Chicory inulin, 30 monosaccharide units (29 fru, 1 glc) on average => 29 D-Fructose + D-glucose  (cytosol)

3. Beta-2-1 fructan degradation, extracellular (KESTOASEe), EC 3.2.1.65
   2 H2O + Kestose (2 fru, 1 glc inulin-type fructo-oligosaccharide) => 2 D-Fructose + D-glucose  (extracellular)

4. Beta-2-1 fructan degradation, extracellular (KESTOPTASEe), EC 3.2.1.65
   4 H2O + Kestopentaose (4 fru, 1 glc inulin-type fructo-oligosaccharide) => 4 D-Fructose + D-glucose  (extracellular)

5. Beta-2-1 fructan degradation, extracellular (KESTOTTRASEe), EC 3.2.1.65
   3 H2O + Kestotetraose (3 fru, 1 glc inulin-type fructo-oligosaccharide) => 3 D-Fructose + D-glucose  (extracellular)

6. a-galactosidase (stachyose) (STYSGH), EC 3.2.1.22
   H2O + Stachyose <=> D-Galactose + Raffinose  (cytosol)
   Genes: 0000000.0.peg.1547 [g286]